A KEGG organism pathway
Organism: Oceanisphaera profunda (Prokaryotes > Bacteria > other Gammaproteobacteria > Oceanisphaera) (part 5 of 7)
The steps and any description are KEGG's general ones. This genome's genes are matched to them by orthology.

[Reaction sequence 77 (genes listed for only part of it)]
4. D-glycero-alpha-D-manno-Heptose 1-phosphate <=> GDP-D-glycero-alpha-D-manno-heptose. Reaction R09772. No gene is listed for this step.

[Reaction sequence 78 (genes listed for only part of it)]
1. 1,6-Anhydro-N-acetyl-beta-muramate <=> N-Acetylmuramic acid 6-phosphate. ATP + 1,6-Anhydro-N-acetyl-beta-muramate + H2O <=> ADP + N-Acetylmuramic acid 6-phosphate (R12755, EC 2.7.1.170). Catalysed by anhydro-N-acetylmuramic acid kinase: CBP31_08270.
2. N-Acetylmuramic acid 6-phosphate <=> N-Acetylmuramate. N-Acetylmuramic acid 6-phosphate + H2O <=> N-Acetylmuramate + Orthophosphate (R11785, EC 3.1.3.105). Catalysed by N-acetyl-D-muramate 6-phosphate phosphatase: CBP31_01890.
3. N-Acetylmuramate <=> N-Acetylmuramic acid alpha-1-phosphate. Reaction R11024. No gene is listed for this step.
4. N-Acetylmuramic acid alpha-1-phosphate <=> UDP-N-acetylmuramate. Reaction R11025. No gene is listed for this step.

[Further reactions]
  3-Hydroxypropionyl-CoA <=> Propenoyl-CoA. 3-Hydroxypropionyl-CoA <=> Propenoyl-CoA + H2O (R03045, EC 4.2.1.17). Catalysed by 3-hydroxyacyl-CoA dehydrogenase / enoyl-CoA hydratase / 3-hydroxybutyryl-CoA epimerase: CBP31_01210; 3-hydroxyacyl-CoA dehydrogenase / enoyl-CoA hydratase / 3-hydroxybutyryl-CoA epimerase / enoyl-CoA isomerase: CBP31_07110.
  Propenoyl-CoA <=> Propanoyl-CoA. Propanoyl-CoA + NADP+ <=> Propenoyl-CoA + NADPH + H+ (R00919, EC 1.3.1.-). Catalysed by acrylyl-CoA reductase (NADPH): CBP31_08205.
  (3S)-Citramalyl-CoA <=> Acetyl-CoA + Pyruvate (R00237, EC 4.1.3.25). Catalysed by (S)-citramalyl-CoA lyase: CBP31_04140.
  2-Hydroxymuconate <=> gamma-Oxalocrotonate (R03966, EC 5.3.2.6). Catalysed by 4-oxalocrotonate tautomerase: CBP31_08965.
  2-Hydroxy-5-methyl-cis,cis-muconate <=> 2-Oxo-5-methyl-cis-muconate (R05389, EC 5.3.2.6). Catalysed by 4-oxalocrotonate tautomerase: CBP31_08965.
  3-Oxo-OPC8-CoA <=> OPC6-CoA. OPC6-CoA + Acetyl-CoA <=> CoA + 3-Oxo-OPC8-CoA (R07891, EC 2.3.1.16). Catalysed by acetyl-CoA acyltransferase: CBP31_01215, CBP31_07115.
  3-Oxo-OPC6-CoA <=> OPC4-CoA. OPC4-CoA + Acetyl-CoA <=> CoA + 3-Oxo-OPC6-CoA (R07895, EC 2.3.1.16). Catalysed by acetyl-CoA acyltransferase: CBP31_01215, CBP31_07115.
  3-Oxo-OPC4-CoA <=> (+)-7-Isojasmonic acid CoA. (+)-7-Isojasmonic acid CoA + Acetyl-CoA <=> CoA + 3-Oxo-OPC4-CoA (R07899, EC 2.3.1.16). Catalysed by acetyl-CoA acyltransferase: CBP31_01215, CBP31_07115.
  Acetoacetyl-CoA <=> (R)-3-Hydroxybutanoyl-CoA. (R)-3-Hydroxybutanoyl-CoA + NADP+ <=> Acetoacetyl-CoA + NADPH + H+ (R01977, EC 1.1.1.36). Catalysed by acetoacetyl-CoA reductase: CBP31_01825.
  2-Oxoglutarate <=> L-Glutamate. L-Glutamate + NADP+ + H2O <=> 2-Oxoglutarate + Ammonia + NADPH + H+ (R00248, EC 1.4.1.13, 1.4.1.4). Catalysed by glutamate dehydrogenase (NADP+): CBP31_07465; glutamate synthase (NADPH) large chain: CBP31_05665; glutamate synthase (NADPH) small chain: CBP31_05670.
  5'-Methylthioadenosine <=> 5-Methylthio-D-ribose. 5'-Methylthioadenosine + H2O <=> Adenine + 5-Methylthio-D-ribose (R01401, EC 3.2.2.9). Catalysed by adenosylhomocysteine nucleosidase: CBP31_05675.
  5-Methylthio-D-ribose <=> S-Methyl-5-thio-D-ribose 1-phosphate. ATP + 5-Methylthio-D-ribose <=> ADP + S-Methyl-5-thio-D-ribose 1-phosphate (R04143, EC 2.7.1.100). Catalysed by 5-methylthioribose kinase: CBP31_01435.
  5'-Methylthioadenosine <=> S-Methyl-5-thio-D-ribose 1-phosphate. 5'-Methylthioadenosine + Orthophosphate <=> Adenine + S-Methyl-5-thio-D-ribose 1-phosphate (R01402, EC 2.4.2.28). Catalysed by purine-nucleoside/S-methyl-5'-thioadenosine phosphorylase / adenosine deaminase: CBP31_10460.
  4-Methylthio-2-oxobutanoic acid <=> L-Methionine. 4-Methylthio-2-oxobutanoic acid + L-Glutamate <=> L-Methionine + 2-Oxoglutarate (R07396, EC 2.6.1.57). Catalysed by aromatic-amino-acid transaminase: CBP31_00385.
  Sirohydrochlorin <=> Cobalt-sirohydrochlorin. Sirohydrochlorin + Cobalt ion <=> Cobalt-sirohydrochlorin + 2 H+ (R05807, EC 4.99.1.3). Catalysed by sirohydrochlorin cobaltochelatase: CBP31_04195.
  trans-Anhydromevalonate 5-phosphate <=> Isopentenyl phosphate. trans-Anhydromevalonate 5-phosphate <=> Isopentenyl phosphate + CO2 (R12895, EC 4.1.1.126). Catalysed by flavin prenyltransferase: CBP31_05875.
  5-Oxopentanoate <=> Glutarate. 5-Oxopentanoate + NAD+ + H2O <=> Glutarate + NADH + H+ (R02401, EC 1.2.1.20). Catalysed by succinate-semialdehyde dehydrogenase / glutarate-semialdehyde dehydrogenase: gabD (CBP31_06880).
  (1R,6R)-6-Hydroxy-2-succinylcyclohexa-2,4-diene-1-carboxylate <=> 2-Succinylbenzoate. 2-Succinylbenzoate + H2O <=> (1R,6R)-6-Hydroxy-2-succinylcyclohexa-2,4-diene-1-carboxylate (R04031, EC 4.2.1.113). Catalysed by o-succinylbenzoate synthase: CBP31_06990.
  L-2-Aminoadipate <=> 2-Oxoadipate. L-2-Aminoadipate + 2-Oxoglutarate <=> 2-Oxoadipate + L-Glutamate (R01939, EC 2.6.1.39). Catalysed by 2-aminoadipate transaminase: CBP31_10040.
  2-Oxoadipate <=> (R)-2-Hydroxyglutarate. 2-Oxoadipate + Oxygen <=> (R)-2-Hydroxyglutarate + CO2 (R13011, EC 1.13.11.93). Catalysed by 2-oxoadipate dioxygenase/decarboxylase: CBP31_13210.
  (R)-2-Hydroxyglutarate <=> 2-Oxoglutarate (R13036, EC 1.1.-.-). Catalysed by (R)-2-hydroxyglutarate dehydrogenase: CBP31_03665.
  Hydrogenobyrinate a,c diamide <=> Cob(II)yrinate a,c diamide. Hydrogenobyrinate a,c diamide + Cobalt ion + ATP + H2O <=> Cob(II)yrinate a,c diamide + Orthophosphate + ADP + H+ (R05227, EC 6.6.1.2). Catalysed by cobaltochelatase CobS: CBP31_11340; cobaltochelatase CobT: CBP31_11335.
  alpha-D-Glucose 6-phosphate <=> beta-D-Glucose 6-phosphate (R02739, EC 5.3.1.9). Catalysed by glucose-6-phosphate isomerase: CBP31_03315.
  2-Phosphoglycolate <=> Glycolate. 2-Phosphoglycolate + H2O <=> Glycolate + Orthophosphate (R01334, EC 3.1.3.18). Catalysed by phosphoglycolate phosphatase: CBP31_04360, CBP31_15145.
  Glyoxylate + L-Glutamate <=> 2-Oxoglutarate + Glycine. Glycine + 2-Oxoglutarate <=> Glyoxylate + L-Glutamate (R00372, EC 2.6.1.-). Catalysed by 2-aminoadipate transaminase: CBP31_10040.
  Glyoxylate <=> Glycine. L-Alanine + Glyoxylate <=> Pyruvate + Glycine (R00369, EC 2.6.1.-). Catalysed by 2-aminoadipate transaminase: CBP31_10040.
  Uridine <=> alpha-D-Ribose 1-phosphate. Uridine + Orthophosphate <=> Uracil + alpha-D-Ribose 1-phosphate (R01876, EC 2.4.2.2, 2.4.2.3). Catalysed by uridine phosphorylase: CBP31_13505; purine/pyrimidine-nucleoside phosphorylase: CBP31_01460.
  1-Deoxy-D-xylulose 5-phosphate + Iminoglycine + Thiocarboxy-[sulfur-carrier protein] <=> 2-[(2R,5Z)-2-Carboxy-4-methylthiazol-5(2H)-ylidene]ethyl phosphate. 1-Deoxy-D-xylulose 5-phosphate + Iminoglycine + Thiocarboxy-[sulfur-carrier protein] <=> 2-[(2R,5Z)-2-Carboxy-4-methylthiazol-5(2H)-ylidene]ethyl phosphate + Sulfur-carrier protein + 2 H2O (R10247, EC 2.8.1.10). Catalysed by thiazole synthase: CBP31_06960.
  1,4-Dihydroxy-2-naphthoate + all-trans-Polyprenyl diphosphate <=> Demethylmenaquinol. all-trans-Polyprenyl diphosphate + 1,4-Dihydroxy-2-naphthoate <=> Demethylmenaquinol + Diphosphate + CO2 (R10757, EC 2.5.1.74). Catalysed by 1,4-dihydroxy-2-naphthoate polyprenyltransferase: CBP31_06985.
  Demethylmenaquinol <=> Menaquinol. Demethylmenaquinol + S-Adenosyl-L-methionine <=> Menaquinol + S-Adenosyl-L-homocysteine (R09736, EC 2.1.1.163). Catalysed by demethylmenaquinone methyltransferase / 2-methoxy-6-polyprenyl-1,4-benzoquinol methylase: CBP31_08975.
  5-Carboxy-2-pentenoyl-CoA <=> (3S)-3-Hydroxyadipyl-CoA. 5-Carboxy-2-pentenoyl-CoA + H2O <=> (3S)-3-Hydroxyadipyl-CoA (R06942, EC 4.2.1.17). Catalysed by 3-hydroxyacyl-CoA dehydrogenase / enoyl-CoA hydratase / 3-hydroxybutyryl-CoA epimerase: CBP31_01210; 3-hydroxyacyl-CoA dehydrogenase / enoyl-CoA hydratase / 3-hydroxybutyryl-CoA epimerase / enoyl-CoA isomerase: CBP31_07110.
  (3S)-3-Hydroxyadipyl-CoA <=> 3-Oxoadipyl-CoA. (3S)-3-Hydroxyadipyl-CoA + NAD+ <=> 3-Oxoadipyl-CoA + NADH + H+ (R06941, EC 1.1.1.35). Catalysed by 3-hydroxyacyl-CoA dehydrogenase / enoyl-CoA hydratase / 3-hydroxybutyryl-CoA epimerase: CBP31_01210; 3-hydroxyacyl-CoA dehydrogenase / enoyl-CoA hydratase / 3-hydroxybutyryl-CoA epimerase / enoyl-CoA isomerase: CBP31_07110.
  3-Oxoadipyl-CoA <=> Succinyl-CoA. Succinyl-CoA + Acetyl-CoA <=> CoA + 3-Oxoadipyl-CoA (R00829, EC 2.3.1.16). Catalysed by acetyl-CoA acyltransferase: CBP31_01215, CBP31_07115.
  Coproporphyrin III <=> Fe-coproporphyrin III. Fe-coproporphyrin III + 2 H+ <=> Coproporphyrin III + Fe2+ (R11329, EC 4.99.1.9). Catalysed by protoporphyrin/coproporphyrin ferrochelatase: CBP31_01195.
  D-Mannose 1-phosphate <=> GDP-mannose. GTP + D-Mannose 1-phosphate <=> Diphosphate + GDP-mannose (R00885, EC 2.7.7.13). Catalysed by mannose-1-phosphate guanylyltransferase: CBP31_08525.
  Pyruvate <=> L-Alanine. L-Alanine + 2-Oxoglutarate <=> Pyruvate + L-Glutamate (R00258, EC 2.6.1.2). Catalysed by alanine-synthesizing transaminase: CBP31_03730.
  N-Acetyl-L-citrulline <=> L-Citrulline. N-Acetyl-L-citrulline + H2O <=> Acetate + L-Citrulline (R09107, EC 3.5.1.16). Catalysed by acetylornithine deacetylase: CBP31_08775.
  Anthraniloyl-CoA <=> 2-Methylquinolin-4-ol. Anthraniloyl-CoA + 2 Malonyl-CoA <=> 2-Methylquinolin-4-ol + 3 CO2 + 3 CoA (R12049, EC 2.3.1.-). Catalysed by acyl carrier protein: CBP31_15185.
  Indoleglycerol phosphate <=> Indole. Indoleglycerol phosphate <=> Indole + D-Glyceraldehyde 3-phosphate (R02340, EC 4.2.1.20). Catalysed by tryptophan synthase alpha chain: CBP31_02995; tryptophan synthase beta chain: CBP31_02990.
  Acetate <=> Acetyl-CoA. ATP + Acetate + CoA <=> AMP + Diphosphate + Acetyl-CoA (R00235, EC 6.2.1.1). Catalysed by acetyl-CoA synthetase: CBP31_11720.
  5,10-Methylenetetrahydrofolate <=> 5-Methyltetrahydrofolate. 5-Methyltetrahydrofolate + NAD+ <=> 5,10-Methylenetetrahydrofolate + NADH + H+ (R07168, EC 1.5.1.54). Catalysed by methylenetetrahydrofolate reductase (NADH): CBP31_06130.
  Thiamin monophosphate <=> Thiamine. Thiamin monophosphate + H2O <=> Thiamine + Orthophosphate (R02135, EC 3.1.3.100). Catalysed by ribosome biogenesis GTPase / thiamine phosphate phosphatase: CBP31_10950.
  UDP-N-acetyl-alpha-D-glucosamine <=> UDP-2-acetamido-4-dehydro-2,6-dideoxyglucose. UDP-N-acetyl-alpha-D-glucosamine <=> UDP-2-acetamido-4-dehydro-2,6-dideoxyglucose + H2O (R10266, EC 4.2.1.135). Catalysed by UDP-N-acetylglucosamine 4,6-dehydratase: CBP31_03345.
  L-Threonine <=> 2-Oxobutanoate. L-Threonine <=> 2-Oxobutanoate + Ammonia (R00996, EC 4.3.1.19). Catalysed by threonine dehydratase: CBP31_07665.
  7,8-Dihydroneopterin 3'-triphosphate <=> 6-Pyruvoyltetrahydropterin. 7,8-Dihydroneopterin 3'-triphosphate <=> 6-Pyruvoyltetrahydropterin + Triphosphate (R04286, EC 4.2.3.12). Catalysed by 6-pyruvoyltetrahydropterin/6-carboxytetrahydropterin synthase: CBP31_01380.
  L-Serine <=> O-Acetyl-L-serine. L-Serine + Acetyl-CoA <=> O-Acetyl-L-serine + CoA (R00586, EC 2.3.1.30). Catalysed by serine O-acetyltransferase: CBP31_06495.
  Ammonia <=> L-Glutamine. ATP + L-Glutamate + Ammonia <=> ADP + Orthophosphate + L-Glutamine (R00253, EC 6.3.1.2). Catalysed by glutamine synthetase: CBP31_07970.
  (2R)-3-Sulfolactate <=> 3-Sulfopyruvate. (2R)-3-Sulfolactate + NAD+ <=> 3-Sulfopyruvate + NADH + H+ (R07136, EC 1.1.1.37). Catalysed by malate dehydrogenase: CBP31_04680.
  O-Phospho-L-homoserine <=> L-Threonine. O-Phospho-L-homoserine + H2O <=> L-Threonine + Orthophosphate (R01466, EC 4.2.3.1). Catalysed by threonine synthase: CBP31_03515.
  Reduced FMN <=> FMN. Reduced FMN + NAD+ <=> FMN + NADH + H+ (R05705, EC 1.5.1.41). Catalysed by NAD(P)H-flavin reductase: CBP31_09040.
  1-Dephospho-KDO2-lipid A <=> 1-PEtN-KDO2-lipid A. Phosphatidylethanolamine + 1-Dephospho-KDO2-lipid A <=> Diacylglycerol + 1-PEtN-KDO2-lipid A (R12202, EC 2.7.8.43). Catalysed by lipid A ethanolaminephosphotransferase: CBP31_02360.
  L-Serine <=> Pyruvate. L-Serine <=> Pyruvate + Ammonia (R00220, EC 4.3.1.17, 4.3.1.19). Catalysed by L-serine dehydratase: CBP31_14980; threonine dehydratase: CBP31_07665.
  8-Amino-7-(carboxyamino)nonanoate <=> Dethiobiotin. 8-Amino-7-(carboxyamino)nonanoate + ATP <=> Dethiobiotin + ADP + Orthophosphate (R12934, EC 6.3.3.3). Catalysed by dethiobiotin synthetase: CBP31_14300.
  1D-myo-Inositol 3-phosphate <=> myo-Inositol. 1D-myo-Inositol 3-phosphate + H2O <=> myo-Inositol + Orthophosphate (R01187, EC 3.1.3.25). Catalysed by myo-inositol-1(or 4)-monophosphatase: CBP31_03650.
  L-Arginine <=> Agmatine. L-Arginine <=> Agmatine + CO2 (R00566, EC 4.1.1.19). Catalysed by arginine decarboxylase: CBP31_11405; arginine decarboxylase: CBP31_01355.
  N-Acetylputrescine <=> N4-Acetylaminobutanal. N-Acetylputrescine + H2O + Oxygen <=> N4-Acetylaminobutanal + Ammonia + Hydrogen peroxide (R04025, EC 1.4.3.4). Catalysed by monoamine oxidase: CBP31_00965.
  gamma-Glutamyl-gamma-aminobutyraldehyde <=> 4-(L-gamma-Glutamylamino)butanoate. gamma-Glutamyl-gamma-aminobutyraldehyde + NAD+ + H2O <=> 4-(L-gamma-Glutamylamino)butanoate + NADH + H+ (R07417, EC 1.2.1.99). Catalysed by 4-(gamma-glutamylamino)butanal dehydrogenase: CBP31_07885.
  gamma-Glutamyl-gamma-aminobutyraldehyde <=> 4-(L-gamma-Glutamylamino)butanoate. gamma-Glutamyl-gamma-aminobutyraldehyde + NADP+ + H2O <=> 4-(L-gamma-Glutamylamino)butanoate + NADPH + H+ (R07418, EC 1.2.1.99). Catalysed by 4-(gamma-glutamylamino)butanal dehydrogenase: CBP31_07885.
  (S)-Malate <=> Pyruvate + CO2. (S)-Malate + NADP+ <=> Pyruvate + CO2 + NADPH + H+ (R00216, EC 1.1.1.40). Catalysed by malate dehydrogenase (oxaloacetate-decarboxylating)(NADP+): CBP31_06450.
  UDP-alpha-D-galactose <=> UDP-glucose. UDP-glucose <=> UDP-alpha-D-galactose (R00291, EC 5.1.3.2). Catalysed by UDP-glucose 4-epimerase: CBP31_03320.
  1-Acyl-sn-glycerol 3-phosphate <=> Phosphatidate. Phosphatidate + CoA <=> 1-Acyl-sn-glycerol 3-phosphate + Acyl-CoA (R02241, EC 2.3.1.51). Catalysed by 1-acyl-sn-glycerol-3-phosphate acyltransferase: CBP31_09875.
  (S)-1-Pyrroline-5-carboxylate <=> L-Proline. L-Proline + NAD+ <=> (S)-1-Pyrroline-5-carboxylate + NADH + H+ (R01248, EC 1.5.1.2). Catalysed by pyrroline-5-carboxylate reductase: CBP31_04950.
  4-Amino-5-hydroxymethyl-2-methylpyrimidine <=> 4-Amino-2-methyl-5-(phosphooxymethyl)pyrimidine. ATP + 4-Amino-5-hydroxymethyl-2-methylpyrimidine <=> ADP + 4-Amino-2-methyl-5-(phosphooxymethyl)pyrimidine (R03471, EC 2.7.1.49). Catalysed by hydroxymethylpyrimidine/phosphomethylpyrimidine kinase: CBP31_07805.
  Succinate semialdehyde <=> Succinate. Succinate semialdehyde + NAD+ + H2O <=> Succinate + NADH + H+ (R00713, EC 1.2.1.16). Catalysed by succinate-semialdehyde dehydrogenase / glutarate-semialdehyde dehydrogenase: gabD.
  Succinate semialdehyde <=> Succinate. Succinate semialdehyde + NADP+ + H2O <=> Succinate + NADPH + H+ (R00714, EC 1.2.1.16, 1.2.1.79). Catalysed by succinate-semialdehyde dehydrogenase / glutarate-semialdehyde dehydrogenase: gabD.
  Prephenate <=> L-Arogenate. Oxaloacetate + L-Arogenate <=> L-Aspartate + Prephenate (R01731, EC 2.6.1.57). Catalysed by aromatic-amino-acid transaminase: CBP31_00385.
  L-Arogenate <=> L-Phenylalanine. L-Arogenate <=> L-Phenylalanine + H2O + CO2 (R00691, EC 4.2.1.51). Catalysed by chorismate mutase / prephenate dehydratase: CBP31_12930.
  N-Acetyl-D-glucosamine <=> N-Acetyl-D-glucosamine 6-phosphate. ATP + N-Acetyl-D-glucosamine <=> ADP + N-Acetyl-D-glucosamine 6-phosphate (R01201, EC 2.7.1.59). Catalysed by N-acetylglucosamine kinase: CBP31_13735.
  D-Glucose 1-phosphate <=> D-Glucose 6-phosphate (R08639, EC 5.4.2.2). Catalysed by phosphoglucomutase: CBP31_01755.
  Hexadecanoic acid <=> Palmitoyl-CoA. ATP + Hexadecanoic acid + CoA <=> AMP + Palmitoyl-CoA + Diphosphate (R01280, EC 6.2.1.3). Catalysed by long-chain-fatty-acid---CoA ligase: CBP31_00280.
  D-Ribose 5-phosphate <=> 5-Phospho-alpha-D-ribose 1-diphosphate. ATP + D-Ribose 5-phosphate <=> AMP + 5-Phospho-alpha-D-ribose 1-diphosphate (R01049, EC 2.7.6.1). Catalysed by ribose-phosphate pyrophosphokinase: CBP31_12265.
  2-Oxoadipate <=> Glutaryl-CoA. 2-Oxoadipate + CoA + NAD+ <=> Glutaryl-CoA + CO2 + NADH + H+ (R01933, EC 1.2.1.-). Catalysed by dihydrolipoyl dehydrogenase: CBP31_04420, CBP31_04785; 2-oxoglutarate dehydrogenase E2 component (dihydrolipoamide succinyltransferase): CBP31_01995.
  Malonyl-[acyl-carrier protein] + Hexadecanoyl-[acp] <=> 3-Oxostearoyl-[acp]. Hexadecanoyl-[acp] + Malonyl-[acyl-carrier protein] <=> 3-Oxostearoyl-[acp] + Acyl-carrier protein + CO2 (R07762, EC 2.3.1.179, 2.3.1.41). Catalysed by 3-oxoacyl-[acyl-carrier-protein] synthase I: CBP31_01605; 3-oxoacyl-[acyl-carrier-protein] synthase II: CBP31_15190.
  3-Oxostearoyl-[acp] <=> (3R)-3-Hydroxyoctadecanoyl-[acyl-carrier protein]. 3-Oxostearoyl-[acp] + NADPH + H+ <=> (3R)-3-Hydroxyoctadecanoyl-[acyl-carrier protein] + NADP+ (R07763, EC 1.1.1.100). Catalysed by 3-oxoacyl-[acyl-carrier protein] reductase: CBP31_00995, fabG, CBP31_07420, CBP31_10630.
  (3R)-3-Hydroxyoctadecanoyl-[acyl-carrier protein] <=> (2E)-Octadecenoyl-[acp]. (3R)-3-Hydroxyoctadecanoyl-[acyl-carrier protein] <=> (2E)-Octadecenoyl-[acp] + H2O (R07764, EC 2.3.1.-, 4.2.1.-). Catalysed by 3-hydroxyacyl-[acyl-carrier-protein] dehydratase: CBP31_03190.
  Retinol <=> Retinal. Retinol + NAD+ <=> Retinal + NADH + H+ (R02124, EC 1.1.1.1). Catalysed by S-(hydroxymethyl)glutathione dehydrogenase / alcohol dehydrogenase: CBP31_04325, CBP31_15015.
  CoA <=> Acyl-carrier protein. CoA + Apo-[acyl-carrier protein] <=> Adenosine 3',5'-bisphosphate + Acyl-carrier protein (R01625, EC 2.7.8.-). Catalysed by 4'-phosphopantetheinyl transferase: CBP31_03950.
  Pantetheine 4'-phosphate <=> Dephospho-CoA. Dephospho-CoA + H2O <=> Pantetheine 4'-phosphate + AMP (R03036, EC 3.6.1.9). Catalysed by nucleoside triphosphate diphosphatase: CBP31_10215.
  Acetoacetyl-CoA <=> Acetoacetate. Succinyl-CoA + Acetoacetate <=> Succinate + Acetoacetyl-CoA (R00410, EC 2.8.3.5). Catalysed by 3-oxoacid CoA-transferase subunit A: CBP31_13225; 3-oxoacid CoA-transferase subunit B: CBP31_13220.
  (S)-3-Hydroxybutanoyl-CoA <=> (R)-3-Hydroxybutanoyl-CoA (R03276, EC 5.1.2.3). Catalysed by 3-hydroxyacyl-CoA dehydrogenase / enoyl-CoA hydratase / 3-hydroxybutyryl-CoA epimerase: CBP31_01210; 3-hydroxyacyl-CoA dehydrogenase / enoyl-CoA hydratase / 3-hydroxybutyryl-CoA epimerase / enoyl-CoA isomerase: CBP31_07110.
  (R)-3-Hydroxybutanoyl-CoA <=> Poly-beta-hydroxybutyrate. n (R)-3-Hydroxybutanoyl-CoA <=> Poly-beta-hydroxybutyrate + n CoA (R04254, EC 2.3.1.304). Catalysed by poly[(R)-3-hydroxyalkanoate] polymerase subunit PhaC: CBP31_01810.
  Crotonoyl-CoA <=> Butanoyl-CoA. Butanoyl-CoA + NAD+ <=> Crotonoyl-CoA + NADH + H+ (R01171, EC 1.3.1.44). Catalysed by enoyl-[acyl-carrier protein] reductase / trans-2-enoyl-CoA reductase (NAD+): CBP31_03705.
  Propanoyl-CoA <=> Propanoyl phosphate. Propanoyl-CoA + Orthophosphate <=> Propanoyl phosphate + CoA (R00921, EC 2.3.1.8). Catalysed by phosphate acetyltransferase: CBP31_11530.
  Propanoyl-CoA <=> 2-Methylacetoacetyl-CoA. Propanoyl-CoA + Acetyl-CoA <=> CoA + 2-Methylacetoacetyl-CoA (R00927, EC 2.3.1.16). Catalysed by acetyl-CoA acyltransferase: CBP31_01215, CBP31_07115.
  Propanoyl-CoA <=> Enzyme N6-(S-propyldihydrolipoyl)lysine. Propanoyl-CoA + Enzyme N6-(dihydrolipoyl)lysine <=> CoA + Enzyme N6-(S-propyldihydrolipoyl)lysine (R10998, EC 2.3.1.168). Catalysed by 2-oxoisovalerate dehydrogenase E2 component (dihydrolipoyl transacylase): CBP31_03895.
  Fumarate <=> L-Aspartate. L-Aspartate <=> Fumarate + Ammonia (R00490, EC 4.3.1.1). Catalysed by aspartate ammonia-lyase: aspA (CBP31_08680).
  L-Glutamate <=> L-Glutamine. L-Glutamine + H2O <=> L-Glutamate + Ammonia (R00256, EC 6.3.5.5). Catalysed by carbamoyl-phosphate synthase large subunit: CBP31_03360, carB; carbamoyl-phosphate synthase small subunit: CBP31_13750.
  L-Glutamate <=> D-Glutamate (R00260, EC 5.1.1.3). Catalysed by glutamate racemase: CBP31_06410.
  2-Oxoglutarate <=> L-Glutamate. 2 L-Glutamate + NADP+ <=> L-Glutamine + 2-Oxoglutarate + NADPH + H+ (R00114, EC 1.4.1.13). Catalysed by glutamate synthase (NADPH) large chain: CBP31_05665; glutamate synthase (NADPH) small chain: CBP31_05670.
  L-Glutamate <=> (S)-1-Pyrroline-5-carboxylate. (S)-1-Pyrroline-5-carboxylate + NAD+ + 2 H2O <=> L-Glutamate + NADH + H+ (R00707, EC 1.2.1.88). Catalysed by RHH-type transcriptional regulator, proline utilization regulon repressor / proline dehydrogenase / delta 1-pyrroline-5-carboxylate dehydrogenase: CBP31_05110.
  2-Oxoglutarate <=> L-Glutamate. L-Glutamate + NAD+ + H2O <=> 2-Oxoglutarate + Ammonia + NADH + H+ (R00243, EC 1.4.1.2). Catalysed by glutamate dehydrogenase: CBP31_15270.
  Glyoxylate <=> 2-Hydroxy-3-oxopropanoate. 2 Glyoxylate <=> 2-Hydroxy-3-oxopropanoate + CO2 (R00013, EC 4.1.1.47). Catalysed by tartronate-semialdehyde synthase: CBP31_08105.
  L-erythro-4-Hydroxyglutamate <=> L-1-Pyrroline-3-hydroxy-5-carboxylate. L-1-Pyrroline-3-hydroxy-5-carboxylate + NAD+ + 2 H2O <=> L-erythro-4-Hydroxyglutamate + NADH + H+ (R04444, EC 1.2.1.88). Catalysed by RHH-type transcriptional regulator, proline utilization regulon repressor / proline dehydrogenase / delta 1-pyrroline-5-carboxylate dehydrogenase: CBP31_05110.
  L-erythro-4-Hydroxyglutamate <=> L-1-Pyrroline-3-hydroxy-5-carboxylate. L-1-Pyrroline-3-hydroxy-5-carboxylate + NADP+ + 2 H2O <=> L-erythro-4-Hydroxyglutamate + NADPH + H+ (R04445, EC 1.2.1.88). Catalysed by RHH-type transcriptional regulator, proline utilization regulon repressor / proline dehydrogenase / delta 1-pyrroline-5-carboxylate dehydrogenase: CBP31_05110.
  L-erythro-4-Hydroxyglutamate <=> L-4-Hydroxyglutamate semialdehyde. L-erythro-4-Hydroxyglutamate + NADH + H+ <=> L-4-Hydroxyglutamate semialdehyde + NAD+ + H2O (R05051, EC 1.2.1.88). Catalysed by RHH-type transcriptional regulator, proline utilization regulon repressor / proline dehydrogenase / delta 1-pyrroline-5-carboxylate dehydrogenase: CBP31_05110.
  Hydroxypyruvate <=> 2-Hydroxy-3-oxopropanoate (R01394, EC 5.3.1.22). Catalysed by hydroxypyruvate isomerase: CBP31_08100.
  Glycine <=> L-2-Amino-3-oxobutanoic acid. Acetyl-CoA + Glycine <=> CoA + L-2-Amino-3-oxobutanoic acid (R00371, EC 2.3.1.29). Catalysed by glycine C-acetyltransferase: CBP31_06620.
  L-Threonine <=> L-2-Amino-3-oxobutanoic acid. L-Threonine + NAD+ <=> L-2-Amino-3-oxobutanoic acid + NADH + H+ (R01465, EC 1.1.1.103). Catalysed by threonine 3-dehydrogenase: CBP31_06615.
  Ammonia <=> Carbamoyl phosphate. ATP + Ammonia + HCO3- <=> ADP + Carbamoyl phosphate + H2O (R00150, EC 2.7.2.2). Catalysed by carbamate kinase: CBP31_14840.
  Acetate <=> Acetyl adenylate. ATP + Acetate <=> Diphosphate + Acetyl adenylate (R00316, EC 6.2.1.1). Catalysed by acetyl-CoA synthetase: CBP31_11720.
  Acetyl adenylate <=> Acetyl-CoA. Acetyl adenylate + CoA <=> AMP + Acetyl-CoA (R00236, EC 6.2.1.1). Catalysed by acetyl-CoA synthetase: CBP31_11720.
  Pyruvate <=> Acetyl-CoA. Pyruvate + CoA + NAD+ <=> Acetyl-CoA + CO2 + NADH + H+ (R00209, EC 1.2.1.104). Catalysed by pyruvate dehydrogenase E1 component: CBP31_04795; dihydrolipoyl dehydrogenase: CBP31_04420, CBP31_04785; pyruvate dehydrogenase E2 component (dihydrolipoyllysine-residue acetyltransferase): aceF (CBP31_04790).
  Pyruvate <=> (R)-Lactate. (R)-Lactate + Acceptor <=> Pyruvate + Reduced acceptor (R00297, EC 1.1.99.6). Catalysed by D-lactate dehydrogenase: CBP31_07450.
  Pyruvate <=> L-Cysteine. L-Cysteine + H2O <=> Hydrogen sulfide + Pyruvate + Ammonia (R00782, EC 4.4.1.13, 4.4.1.28). Catalysed by cysteine-S-conjugate beta-lyase: CBP31_01730; L-cysteine desulfidase: CBP31_01555.
  L-Cystine <=> Thiocysteine. L-Cystine + H2O <=> Pyruvate + Ammonia + Thiocysteine (R02408, EC 4.4.1.13). Catalysed by cysteine-S-conjugate beta-lyase: CBP31_01730.
  D-Alanine <=> D-Alanyl-D-alanine. ATP + 2 D-Alanine <=> ADP + Orthophosphate + D-Alanyl-D-alanine (R01150, EC 6.3.2.4). Catalysed by D-alanine-D-alanine ligase: CBP31_09825.
  Pyruvate <=> Mercaptopyruvate. Mercaptopyruvate + Thioredoxin <=> Hydrogen sulfide + Pyruvate + Thioredoxin disulfide (R03105, EC 2.8.1.2). Catalysed by thiosulfate/3-mercaptopyruvate sulfurtransferase: CBP31_06740, CBP31_08250.
  L-Cysteine + [Enzyme]-cysteine <=> [Enzyme]-S-sulfanylcysteine. [Enzyme]-cysteine + L-Cysteine <=> [Enzyme]-S-sulfanylcysteine + L-Alanine (R07460, EC 2.8.1.7). Catalysed by cysteine desulfurase: CBP31_03835.
  Sulfoacetaldehyde <=> Acetyl phosphate. Sulfoacetaldehyde + Orthophosphate <=> Acetyl phosphate + Sulfite (R05651, EC 2.3.3.15). Catalysed by sulfoacetaldehyde acetyltransferase: CBP31_11315.
  Taurine <=> Sulfoacetaldehyde. Taurine + H2O + 2 Ferricytochrome c <=> Sulfoacetaldehyde + Ammonia + 2 Ferrocytochrome c + 2 H+ (R01685, EC 1.4.2.-). Catalysed by taurine dehydrogenase large subunit: CBP31_11350.
  Methylglyoxal <=> Hydroxyacetone. Methylglyoxal + NADPH + H+ <=> Hydroxyacetone + NADP+ (R02528, EC 1.1.1.-). Catalysed by NADP-dependent alcohol dehydrogenase: CBP31_07330.
  Phosphoenolpyruvate <=> Pyruvate. Nucleoside triphosphate + Pyruvate <=> NDP + Phosphoenolpyruvate (R02320, EC 2.7.1.40). Catalysed by pyruvate kinase: CBP31_01335.
  Oxaloacetate <=> L-Aspartate. L-Aspartate + H2O + Oxygen <=> Oxaloacetate + Ammonia + Hydrogen peroxide (R00357, EC 1.4.3.16). Catalysed by L-aspartate oxidase: CBP31_10145.
  Glyoxylate <=> Glycolate. Glycolate + NAD+ <=> Glyoxylate + NADH + H+ (R00717, EC 1.1.1.29). Catalysed by glycerate dehydrogenase: CBP31_11105.
  2-Oxoglutarate <=> Succinyl-CoA. 2-Oxoglutarate + CoA + NAD+ <=> Succinyl-CoA + CO2 + NADH + H+ (R08549, EC 1.2.1.105). Catalysed by 2-oxoglutarate dehydrogenase E1 component: CBP31_02000; dihydrolipoyl dehydrogenase: CBP31_04420, CBP31_04785; 2-oxoglutarate dehydrogenase E2 component (dihydrolipoamide succinyltransferase): CBP31_01995.
  2-Methylprop-2-enoyl-CoA <=> (S)-3-Hydroxyisobutyryl-CoA. 2-Methylprop-2-enoyl-CoA + H2O <=> (S)-3-Hydroxyisobutyryl-CoA (R04224, EC 4.2.1.17). Catalysed by 3-hydroxyacyl-CoA dehydrogenase / enoyl-CoA hydratase / 3-hydroxybutyryl-CoA epimerase: CBP31_01210; 3-hydroxyacyl-CoA dehydrogenase / enoyl-CoA hydratase / 3-hydroxybutyryl-CoA epimerase / enoyl-CoA isomerase: CBP31_07110.
  2-Methylpropanoyl-CoA <=> [Dihydrolipoyllysine-residue (2-methylpropanoyl)transferase] S-(2-methylpropanoyl)dihydrolipoyllysine. 2-Methylpropanoyl-CoA + Enzyme N6-(dihydrolipoyl)lysine <=> CoA + [Dihydrolipoyllysine-residue (2-methylpropanoyl)transferase] S-(2-methylpropanoyl)dihydrolipoyllysine (R02662, EC 2.3.1.168). Catalysed by 2-oxoisovalerate dehydrogenase E2 component (dihydrolipoyl transacylase): CBP31_03895.
  D-Phenylalanine <=> Phenylpyruvate. D-Phenylalanine + H2O + Quinone <=> Phenylpyruvate + Ammonia + Hydroquinone (R01374, EC 1.4.5.1). Catalysed by D-amino-acid dehydrogenase: CBP31_00510, CBP31_01670, CBP31_01935.
  Itaconate <=> Itaconyl-CoA. ATP + Itaconate + CoA <=> ADP + Orthophosphate + Itaconyl-CoA (R02404, EC 6.2.1.5). Catalysed by succinyl-CoA synthetase alpha subunit: CBP31_01985; succinyl-CoA synthetase beta subunit: CBP31_01990.
  Glycerone phosphate <=> Methylglyoxal. Glycerone phosphate <=> Methylglyoxal + Orthophosphate (R01016, EC 4.2.3.3). Catalysed by methylglyoxal synthase: CBP31_05455.
  GTP <=> GMP. GTP + H2O <=> GMP + Diphosphate (R00426, EC 3.6.1.9). Catalysed by nucleoside triphosphate diphosphatase: CBP31_10215.
  GTP <=> Guanosine 3'-diphosphate 5'-triphosphate. ATP + GTP <=> AMP + Guanosine 3'-diphosphate 5'-triphosphate (R00429, EC 2.7.6.5). Catalysed by GTP pyrophosphokinase: CBP31_10210; GTP pyrophosphokinase: CBP31_02120, CBP31_15065.
  Guanosine 3'-diphosphate 5'-triphosphate <=> Guanosine 3',5'-bis(diphosphate). Guanosine 3'-diphosphate 5'-triphosphate + H2O <=> Guanosine 3',5'-bis(diphosphate) + Orthophosphate (R03409, EC 3.6.1.11, 3.6.1.40). Catalysed by exopolyphosphatase / guanosine-5'-triphosphate,3'-diphosphate pyrophosphatase: CBP31_09015.
  GDP <=> GTP. GTP + Pyruvate <=> GDP + Phosphoenolpyruvate (R00430, EC 2.7.1.40). Catalysed by pyruvate kinase: CBP31_01335.
  GTP <=> 3',5'-Cyclic GMP. GTP <=> 3',5'-Cyclic GMP + Diphosphate (R00434, EC 4.6.1.1). Catalysed by adenylate cyclase, class 1: CBP31_07700.
  Guanine <=> GMP. GMP + Diphosphate <=> Guanine + 5-Phospho-alpha-D-ribose 1-diphosphate (R01229, EC 2.4.2.22, 2.4.2.8). Catalysed by hypoxanthine phosphoribosyltransferase: CBP31_05870; xanthine phosphoribosyltransferase: CBP31_12000.
  Xanthine <=> Xanthosine 5'-phosphate. Xanthosine 5'-phosphate + Diphosphate <=> Xanthine + 5-Phospho-alpha-D-ribose 1-diphosphate (R02142, EC 2.4.2.22, 2.4.2.8). Catalysed by hypoxanthine phosphoribosyltransferase: CBP31_05870; xanthine phosphoribosyltransferase: CBP31_12000.
  Xanthosine 5'-phosphate <=> Xanthosine. Xanthosine 5'-phosphate + H2O <=> Xanthosine + Orthophosphate (R02719, EC 3.1.3.5). Catalysed by 5'-nucleotidase: CBP31_14095; 5'-nucleotidase: CBP31_00560; 5'/3'-nucleotidase: CBP31_04580.
  Xanthosine <=> Xanthine. Xanthosine + Orthophosphate <=> Xanthine + alpha-D-Ribose 1-phosphate (R02297, EC 2.4.2.1). Catalysed by purine-nucleoside phosphorylase: CBP31_10665; purine/pyrimidine-nucleoside phosphorylase: CBP31_01460.
  dGTP <=> dGMP. dGTP + H2O <=> dGMP + Diphosphate (R01855, EC 3.6.1.-). Catalysed by XTP/dITP diphosphohydrolase: CBP31_04970.
  Deoxyguanosine <=> dGMP. dGMP + H2O <=> Deoxyguanosine + Orthophosphate (R01968, EC 3.1.3.5, 3.1.3.89). Catalysed by 5'-nucleotidase: CBP31_14095; 5'-nucleotidase: CBP31_00560; 5'/3'-nucleotidase: CBP31_04580; 5'-deoxynucleotidase: CBP31_13705.
  Deoxyguanosine <=> Guanine. Deoxyguanosine + Orthophosphate <=> Guanine + 2-Deoxy-D-ribose 1-phosphate (R01969, EC 2.4.2.1). Catalysed by purine-nucleoside phosphorylase: CBP31_10665.
  Dihydrofolate <=> Folate. Dihydrofolate + NAD+ <=> Folate + NADH + H+ (R02235, EC 1.5.1.3). Catalysed by dihydrofolate reductase: CBP31_11065.
  Folate <=> Tetrahydrofolate. Tetrahydrofolate + 2 NAD+ <=> Folate + 2 NADH + 2 H+ (R00937, EC 1.5.1.3). Catalysed by dihydrofolate reductase: CBP31_11065.
  Tetrahydrofolate <=> 10-Formyltetrahydrofolate. 10-Formyltetrahydrofolate + H2O <=> Formate + Tetrahydrofolate (R00944, EC 3.5.1.10). Catalysed by formyltetrahydrofolate deformylase: CBP31_13715, CBP31_14090.

The pathway described above: Metabolic pathways - Oceanisphaera profunda
KEGG pathway opf01100
